Redox cofactors in an organism or community that the file does not name
Subsystem of Model Exported from COBRA Toolbox (emilpaulitz/PCM), a genome-scale metabolic model of an organism or community that the file does not name. It holds 3 reactions and 2 genes.

1. Alternative NAD(P)H-ubiquinone oxidoreductase C1 (NDC1_1_h), EC 1.6.5.9
   NADH + H+, proton + Plastoquinone-9 => NAD+ + Plastoquinol-9  (chloroplast)
   Genes: ATN13_5G17440

2. Alternative NAD(P)H-ubiquinone oxidoreductase C1 (AOX4_h), EC 1.10.3.11
   O2, oxygen + 2 Plastoquinol-9 => 2 H2O, water + 2 Plastoquinone-9  (chloroplast)
   Genes: ATN13_4G29310

3. Alternative NAD(P)H-ubiquinone oxidoreductase C1 (NDC1_2_h), EC 1.6.5.9
   NADPH + H+, proton + Plastoquinone-9 => NADP+ + Plastoquinol-9  (chloroplast)
   Genes: ATN13_5G17440

Genes: ATN13_5G17440, ATN13_4G29310